A KEGG organism pathway
Organism: Paenibacillus sp. FSL R7-0331 (Prokaryotes > Bacteria > Bacilli > Paenibacillus)
Genes are placed on KEGG's reference pathway by orthology. The organism may not use every step.

Reaction sequence 1:
1. Pyruvate + Thiamin diphosphate => 2-(alpha-Hydroxyethyl)thiamine diphosphate. Pyruvate + Thiamin diphosphate <=> 2-(alpha-Hydroxyethyl)thiamine diphosphate + CO2 (R00014, EC 1.2.4.1). Catalysed by pyruvate dehydrogenase E1 component subunit alpha: R70331_17080; pyruvate dehydrogenase E1 component subunit beta: R70331_17075.
2. 2-(alpha-Hydroxyethyl)thiamine diphosphate + Enzyme N6-(lipoyl)lysine <=> [Dihydrolipoyllysine-residue acetyltransferase] S-acetyldihydrolipoyllysine + Thiamin diphosphate (R03270, EC 1.2.4.1). Catalysed by pyruvate dehydrogenase E1 component subunit alpha: R70331_17080; pyruvate dehydrogenase E1 component subunit beta: R70331_17075.
3. [Dihydrolipoyllysine-residue acetyltransferase] S-acetyldihydrolipoyllysine <=> Acetyl-CoA + Enzyme N6-(dihydrolipoyl)lysine. Acetyl-CoA + Enzyme N6-(dihydrolipoyl)lysine <=> CoA + [Dihydrolipoyllysine-residue acetyltransferase] S-acetyldihydrolipoyllysine (R02569, EC 2.3.1.12). Catalysed by pyruvate dehydrogenase E2 component (dihydrolipoyllysine-residue acetyltransferase): R70331_17070.
* Alternative to steps 1-3: Pyruvate => Acetyl-CoA. Pyruvate + CoA + NAD+ <=> Acetyl-CoA + CO2 + NADH + H+ (R00209, EC 1.2.1.104). Catalysed by pyruvate dehydrogenase E1 component subunit alpha: R70331_17080; pyruvate dehydrogenase E1 component subunit beta: R70331_17075; dihydrolipoyl dehydrogenase: R70331_17065, R70331_21175; pyruvate dehydrogenase E2 component (dihydrolipoyllysine-residue acetyltransferase): R70331_17070. Alternatively: 2 Reduced ferredoxin + Acetyl-CoA + CO2 + 2 H+ <=> 2 Oxidized ferredoxin + Pyruvate + CoA (R01196, EC 1.2.7.1). Catalysed by pyruvate ferredoxin oxidoreductase alpha subunit: R70331_15225, R70331_17550; pyruvate ferredoxin oxidoreductase gamma subunit: R70331_15220.
4. Enzyme N6-(dihydrolipoyl)lysine <=> Enzyme N6-(lipoyl)lysine. Enzyme N6-(dihydrolipoyl)lysine + NAD+ <=> Enzyme N6-(lipoyl)lysine + NADH + H+ (R07618, EC 1.8.1.4). Catalysed by dihydrolipoyl dehydrogenase: R70331_17065, R70331_21175.

Reaction sequence 2:
1. Acetyl-CoA <=> Acetyl phosphate. Acetyl-CoA + Orthophosphate <=> CoA + Acetyl phosphate (R00230, EC 2.3.1.8). Catalysed by putative phosphotransacetylase: R70331_18090.
2. Acetyl phosphate <=> Acetate. ATP + Acetate <=> ADP + Acetyl phosphate (R00315, EC 2.7.2.1). Catalysed by acetate kinase: R70331_20175.

Reaction sequence 3:
1. Phosphoenolpyruvate + CO2 => Oxaloacetate. Orthophosphate + Oxaloacetate <=> H2O + Phosphoenolpyruvate + CO2 (R00345, EC 4.1.1.31). Catalysed by phosphoenolpyruvate carboxylase: R70331_28145.
2. Oxaloacetate <=> (S)-Malate. (S)-Malate + NAD+ <=> Oxaloacetate + NADH + H+ (R00342, EC 1.1.1.37). Catalysed by malate dehydrogenase: R70331_10265.

Further reactions:
* Pyruvate <=> Phosphoenolpyruvate. ATP + Pyruvate + Orthophosphate <=> AMP + Phosphoenolpyruvate + Diphosphate (R00206, EC 2.7.9.1). Catalysed by pyruvate, orthophosphate dikinase: R70331_07795.
* Phosphoenolpyruvate => Pyruvate. ATP + Pyruvate <=> ADP + Phosphoenolpyruvate (R00200, EC 2.7.1.40). Catalysed by pyruvate kinase: R70331_10220.
* Acetyl-CoA + Formate <=> Pyruvate. Acetyl-CoA + Formate <=> CoA + Pyruvate (R00212, EC 2.3.1.54). Catalysed by formate C-acetyltransferase: R70331_21570.
* Acetate <=> Acetyl adenylate. ATP + Acetate <=> Diphosphate + Acetyl adenylate (R00316, EC 6.2.1.1). Catalysed by acetyl-CoA synthetase: R70331_03650, R70331_12905.
* Acetyl adenylate <=> Acetyl-CoA. Acetyl adenylate + CoA <=> AMP + Acetyl-CoA (R00236, EC 6.2.1.1). Catalysed by acetyl-CoA synthetase: R70331_03650, R70331_12905.
* Acetyl-CoA => (R)-2-Hydroxybutane-1,2,4-tricarboxylate. Acetyl-CoA + H2O + 2-Oxoglutarate <=> (R)-2-Hydroxybutane-1,2,4-tricarboxylate + CoA (R00271, EC 2.3.3.14). Catalysed by homocitrate synthase NifV: R70331_25210.
* (S)-Malate <=> Pyruvate. (S)-Malate + NAD+ <=> Pyruvate + CO2 + NADH + H+ (R00214, EC 1.1.1.38). Catalysed by malate dehydrogenase (oxaloacetate-decarboxylating): R70331_07790.
* Acetyl-CoA => Malonyl-CoA. ATP + Acetyl-CoA + HCO3- <=> ADP + Orthophosphate + Malonyl-CoA (R00742, EC 6.4.1.2). Catalysed by acetyl-CoA carboxylase, biotin carboxylase subunit: R70331_21380; acetyl-CoA carboxylase carboxyl transferase subunit alpha: R70331_10215; acetyl-CoA carboxylase carboxyl transferase subunit beta: R70331_10210; acetyl-CoA carboxylase biotin carboxyl carrier protein: R70331_21385.
* Acetyl-CoA => alpha-Isopropylmalate. alpha-Isopropylmalate + CoA <=> Acetyl-CoA + 3-Methyl-2-oxobutanoic acid + H2O (R01213, EC 2.3.3.13). Catalysed by 2-isopropylmalate synthase: R70331_04900, R70331_06440, R70331_11300.
* Phosphoenolpyruvate => Pyruvate. Nucleoside triphosphate + Pyruvate <=> NDP + Phosphoenolpyruvate (R02320, EC 2.7.1.40). Catalysed by pyruvate kinase: R70331_10220.
* (S)-Malate <=> Fumarate. (S)-Malate <=> Fumarate + H2O (R01082, EC 4.2.1.2). Catalysed by fumarate hydratase, class I: R70331_10310.
* (S)-Malate <=> Oxaloacetate. (S)-Malate + FAD <=> Oxaloacetate + FADH2 (R01257, EC 1.1.5.4). Catalysed by malate dehydrogenase (quinone): R70331_30740.
* (S)-Lactate <=> Pyruvate. (S)-Lactate + NAD+ <=> Pyruvate + NADH + H+ (R00703, EC 1.1.1.27). Catalysed by L-lactate dehydrogenase: ldh (R70331_01850), R70331_16750.
* Ethanol <=> Acetaldehyde. Ethanol + NADP+ <=> Acetaldehyde + NADPH + H+ (R00746, EC 1.1.1.2). Catalysed by alcohol dehydrogenase (NADP+): R70331_15955.
* Acetaldehyde <=> Acetyl-CoA. Acetaldehyde + CoA + NAD+ <=> Acetyl-CoA + NADH + H+ (R00228, EC 1.2.1.10). Catalysed by acetaldehyde dehydrogenase / alcohol dehydrogenase: R70331_21575; acetaldehyde dehydrogenase: R70331_28780.
* Acetaldehyde <=> Acetate. Acetaldehyde + NAD+ + H2O <=> Acetate + NADH + H+ (R00710, EC 1.2.1.3). Catalysed by aldehyde dehydrogenase (NAD+): R70331_26860.
* Ethanol <=> Acetaldehyde. Ethanol + NAD+ <=> Acetaldehyde + NADH + H+ (R00754, EC 1.1.1.1). Catalysed by acetaldehyde dehydrogenase / alcohol dehydrogenase: R70331_21575.
* (R)-S-Lactoylglutathione => (R)-Lactate. (R)-S-Lactoylglutathione + H2O <=> Glutathione + (R)-Lactate (R01736, EC 3.1.2.6). Catalysed by hydroxyacylglutathione hydrolase: R70331_27490.
* Methylglyoxal => Pyruvate. Methylglyoxal + NAD+ + H2O <=> Pyruvate + NADH + H+ (R00203, EC 1.2.1.22). Catalysed by lactaldehyde dehydrogenase / glycolaldehyde dehydrogenase: R70331_15710.
* Methylglyoxal <=> (S)-Lactaldehyde. (S)-Lactaldehyde + NADP+ <=> Methylglyoxal + NADPH + H+ (R02260, EC 1.1.1.283). Catalysed by methylglyoxal/glyoxal reductase: R70331_11095, R70331_25125.
* (S)-Lactaldehyde => (S)-Lactate. (S)-Lactaldehyde + NAD+ + H2O <=> (S)-Lactate + NADH + H+ (R01446, EC 1.2.1.22). Catalysed by lactaldehyde dehydrogenase / glycolaldehyde dehydrogenase: R70331_15710.
* (R)-S-Lactoylglutathione <=> Methylglyoxal. (R)-S-Lactoylglutathione <=> Glutathione + Methylglyoxal (R02530, EC 4.4.1.5). Catalysed by lactoylglutathione lyase: R70331_06330, R70331_10470, R70331_21715.

Compounds on the reference map, across all species:
Pyruvate; Acetyl-CoA; Acetate; Oxaloacetate; Succinate; Formate; Thiamin diphosphate; Phosphoenolpyruvate; Malonyl-CoA; Acetaldehyde; Fumarate; (S)-Malate; (S)-Lactate; Acetyl phosphate; (R)-Lactate; Acetoacetyl-CoA; (S)-Lactaldehyde; Ethanol; Methylglyoxal; (R)-Lactaldehyde; (R)-2-Hydroxybutane-1,2,4-tricarboxylate; (R)-2-Ethylmalate; alpha-Isopropylmalate; Acetylenedicarboxylate; (R)-S-Lactoylglutathione; 2-Hydroxyethylenedicarboxylate; 2-(alpha-Hydroxyethyl)thiamine diphosphate; Acetyl adenylate; 2-Propylmalate; Enzyme N6-(lipoyl)lysine; Enzyme N6-(dihydrolipoyl)lysine; [Dihydrolipoyllysine-residue acetyltransferase] S-acetyldihydrolipoyllysine

The pathway described above: Pyruvate metabolism - Paenibacillus sp. FSL R7-0331
KEGG pathway paee00620
Class: Metabolism > Carbohydrate metabolism

Modules complete in this genome:
* Phosphate acetyltransferase-acetate kinase pathway, acetyl-CoA => acetate (M00579)
* CAM (Crassulacean acid metabolism), dark (M00168)
* Pyruvate oxidation, pyruvate => acetyl-CoA (M00307)

Related pathways:
* Glycolysis / Gluconeogenesis; Citrate cycle (TCA cycle); Fatty acid biosynthesis; Alanine, aspartate and glutamate metabolism; Glycine, serine and threonine metabolism; Valine, leucine and isoleucine biosynthesis; Lysine biosynthesis; Glyoxylate and dicarboxylate metabolism; Propanoate metabolism; Butanoate metabolism; Nicotinate and nicotinamide metabolism
